Entner-Doudoroff pathway III (semi-phosphorylative) in an organism or community that the file does not name
Subsystem of Cecum.out.p_ctg.gfa.seq.fa.len.circular.fa.152 (ParkinsonLab/ChickenGIT_modeling), a genome-scale metabolic model of an organism or community that the file does not name. It holds 15 reactions and 6 genes.

1. ATP:pyruvate 2-O-phosphotransferase (rxn00148_c0), EC 2.7.1.40
   H+ + ADP + Phosphoenolpyruvate → Pyruvate + ATP  (cytosol)
   Genes: Cecum_out_p_ctg_gfa_seq_fa_len_circular__661015_662433
   KEGG R00200; MetaNetX MNXR103371

2. 2-dehydro-3-deoxy-D-galactonate-6-phosphate D-glyceraldehyde-3-phosphate-lyase (pyruvate-forming) (rxn00783_c0), EC 4.1.2.55, 4.1.2.14
   2-Dehydro-3-deoxy-D-galactonate 6-phosphate ⇌ Pyruvate + Glyceraldehyde3-phosphate  (cytosol)
   Genes: Cecum_out_p_ctg_gfa_seq_fa_len_circular__1785862_1786467
   KEGG R01064; MetaNetX MNXR97220

3. 2-dehydro-3-deoxy-D-gluconate-6-phosphate D-glyceraldehyde-3-phosphate-lyase (rxn03884_c0), EC 4.1.2.55, 4.1.2.14
   2-Keto-3-deoxy-6-phosphogluconate ⇌ Pyruvate + Glyceraldehyde3-phosphate  (cytosol)
   Genes: Cecum_out_p_ctg_gfa_seq_fa_len_circular__1785862_1786467
   KEGG R05605; MetaNetX MNXR97897

4. D-4-Hydroxy-2-oxoglutarate glyoxylate-lyase (rxn15044_c0), EC 4.1.2.55, 4.1.2.14
   (2R)-2-hydroxy-4-oxopentanedioate ⇌ Pyruvate + Glyoxalate  (cytosol)

5. GTP:pyruvate 2-O-phosphotransferase (rxn00304_c0), EC 2.7.1.40
   H+ + Phosphoenolpyruvate + GDP → Pyruvate + GTP  (cytosol)
   Genes: Cecum_out_p_ctg_gfa_seq_fa_len_circular__661015_662433
   KEGG R00430; MetaNetX MNXR100460

6. CTP:pyruvate 2-O-phosphotransferase (rxn00411_c0), EC 2.7.1.40
   H+ + Phosphoenolpyruvate + CDP → Pyruvate + CTP  (cytosol)
   Genes: Cecum_out_p_ctg_gfa_seq_fa_len_circular__661015_662433
   KEGG R00572; MetaNetX MNXR103373

7. UTP:pyruvate 2-O-phosphotransferase (rxn00460_c0), EC 2.7.1.40
   H+ + UDP + Phosphoenolpyruvate → Pyruvate + UTP  (cytosol)
   Genes: Cecum_out_p_ctg_gfa_seq_fa_len_circular__661015_662433
   KEGG R00659; MetaNetX MNXR103372

8. ITP:pyruvate 2-O-phosphotransferase (rxn00517_c0), EC 2.7.1.40
   H+ + Phosphoenolpyruvate + IDP → Pyruvate + ITP  (cytosol)
   Genes: Cecum_out_p_ctg_gfa_seq_fa_len_circular__661015_662433
   KEGG R00724; MetaNetX MNXR103374

9. dATP:pyruvate 2-O-phosphotransferase (rxn00840_c0), EC 2.7.1.40
   H+ + Phosphoenolpyruvate + dADP → Pyruvate + dATP  (cytosol)
   Genes: Cecum_out_p_ctg_gfa_seq_fa_len_circular__661015_662433
   KEGG R01138; MetaNetX MNXR97145

10. 2-Phospho-D-glycerate 2,3-phosphomutase (rxn01106_c0), EC 5.4.2.12
   2-Phospho-D-glycerate ⇌ 3-Phosphoglycerate  (cytosol)
   Genes: Cecum_out_p_ctg_gfa_seq_fa_len_circular__774493_776046
   KEGG R01518; MetaNetX MNXR102547

11. D-gluconate hydro-lyase (2-dehydro-3-deoxy-D-gluconate-forming) (rxn01121_c0), EC 4.2.1.140, 4.2.1.39
   GLCN → H2O + 2-keto-3-deoxygluconate  (cytosol)
   Genes: Cecum_out_p_ctg_gfa_seq_fa_len_circular__1927299_1925680
   MetaNetX MNXR107047

12. ATP:2-dehydro-3-deoxy-D-gluconate 6-phosphotransferase (rxn01123_c0), EC 2.7.1.178, 2.7.1.45
   ATP + 2-keto-3-deoxygluconate → H+ + ADP + 2-Keto-3-deoxy-6-phosphogluconate  (cytosol)
   Genes: Cecum_out_p_ctg_gfa_seq_fa_len_circular__1267468_1268439 or Cecum_out_p_ctg_gfa_seq_fa_len_circular__1786910_1787932
   MetaNetX MNXR97216

13. ATP:2-dehydro-3-deoxy-D-gluconate 6-phosphotransferase (rxn15220_c0), EC 2.7.1.178, 2.7.1.45
   ATP + 2-keto-3-deoxygluconate → H+ + ADP + 2-Dehydro-3-deoxy-D-galactonate 6-phosphate  (cytosol)
   Genes: Cecum_out_p_ctg_gfa_seq_fa_len_circular__1267468_1268439 or Cecum_out_p_ctg_gfa_seq_fa_len_circular__1786910_1787932

14. dGTP:pyruvate 2-O-phosphotransferase (rxn01354_c0), EC 2.7.1.40
   H+ + Phosphoenolpyruvate + dGDP → Pyruvate + dGTP  (cytosol)
   Genes: Cecum_out_p_ctg_gfa_seq_fa_len_circular__661015_662433
   KEGG R01858; MetaNetX MNXR95613

15. NTP:pyruvate O2-phosphotransferase (rxn01667_c0), EC 2.7.1.40
   H+ + Phosphoenolpyruvate + NDP → Pyruvate + NTP  (cytosol)
   Genes: Cecum_out_p_ctg_gfa_seq_fa_len_circular__661015_662433
   KEGG R02320; MetaNetX MNXR107441